One subsystem of AGORA2 Staphylococcus aureus M0240, a genome-scale metabolic model of Staphylococcus aureus M0240, version 2.01: 3 reactions and 8 genes.

1. Superoxide Dismutase, EC 1.15.1.1
   2 H+ + 2 superoxide => Hydrogen peroxide + O2  (cytosol)
   Genes: (B956_RS07990 or B956_RS15065) or (B956_RS07990 or B956_RS15065)
   KEGG R00275; MetaNetX MNXR104498

2. hydrogen peroxide reductase (thioredoxin), EC 1.11.1.7
   Hydrogen peroxide + Reduced thioredoxin => 2 H2O + Oxidized thioredoxin  (cytosol)
   Genes: B956_RS17105 or B956_RS13050 or B956_RS11370 or B956_RS06475 or B956_RS11400
   MetaNetX MNXR84323

3. Hydrogen-Peroxide:Hydrogen-Peroxide Oxidoreductase Ec:1.11.1.6
   2 Hydrogen peroxide => 2 H2O + O2  (cytosol)
   Genes: B956_RS14010
   MetaNetX MNXR1045

Genes: B956_RS07990, B956_RS15065, B956_RS17105, B956_RS13050, B956_RS11370, B956_RS06475, B956_RS11400, B956_RS14010

Subsystem: ROS detoxification